One subsystem of AGORA2 Klebsiella oxytoca 10 5243, a genome-scale metabolic model of Klebsiella oxytoca 10 5243, version 2.01: 24 reactions and 13 genes.
Reactions are grouped by the subsystem they have in other AGORA2 strains.

1. ATP synthase (four protons for one ATP), periplasmatic
   ADP [cytoplasm] + 4 H+ [periplasm] + phosphate [cytoplasm] => ATP [cytoplasm] + H2O [cytoplasm] + 3 H+ [cytoplasm]

2. cytochrome oxidase bd (ubiquinol-8: 2 protons), periplasmatic
   2 H+ [cytoplasm] + 0.5 O2 [cytoplasm] + Ubiquinol-8 [cytoplasm] => H2O [cytoplasm] + 2 H+ [periplasm] + Ubiquinone-8 [cytoplasm]

3. formate dehydrogenase (quinone-8: 2 protons), periplasmatic
   Formate [cytoplasm] + 3 H+ [cytoplasm] + Ubiquinone-8 [cytoplasm] => CO2 [cytoplasm] + 2 H+ [periplasm] + Ubiquinol-8 [cytoplasm]

4. FMNH2-dependent monooxygenase, EC 1.14.14.5
   Reduced FMN + Isethionic acid + O2 => FMN + glycolaldehyde + H2O + H+ + Sulfite  (cytoplasm)
   Genes: HMPREF9687_RS17290 or HMPREF9687_RS11125

5. FMNH2-dependent monooxygenase (methanesulfonate), EC 1.14.14.34, 1.14.14.5, 1.14.14.
   Reduced FMN + methanesulfonate + O2 => formaldehyde + FMN + H2O + H+ + Sulfite  (cytoplasm)
   Genes: HMPREF9687_RS11125 or HMPREF9687_RS17290

6. FMNH2-dependent monooxygenase (ethanesulfonate)
   ethanesulfonate + Reduced FMN + O2 => Acetaldehyde + FMN + H2O + H+ + Sulfite  (cytoplasm)
   Genes: HMPREF9687_RS11125 or HMPREF9687_RS17290

7. FMNH2-dependent monooxygenase (butanesulfonate), EC 1.14.14.5
   butanesulfonate + Reduced FMN + O2 => Butanal + FMN + H2O + H+ + Sulfite  (cytoplasm)
   Genes: HMPREF9687_RS11125 or HMPREF9687_RS17290

8. FMN-dependent monooxygenase (hexanesulfonate)
   Reduced FMN + hexanesulfonate + O2 => FMN + H2O + H+ + hexanal + Sulfite  (cytoplasm)
   Genes: HMPREF9687_RS11125 or HMPREF9687_RS17290

9. FMNH2-dependent monooxygenase (sulfoacetate)
   Reduced FMN + O2 + sulfoacetate => FMN + glyoxylate + H2O + H+ + Sulfite  (cytoplasm)
   Genes: HMPREF9687_RS11125 or HMPREF9687_RS17290

10. frdo, EC 1.18.1.2
   Reduced ferredoxin + NADP+ => Oxidized ferredoxin + H+ + NADPH  (cytoplasm)
   Genes: HMPREF9687_RS06430

11. hydrogenase (ubiquinone-8: 2 protons), periplasmatic
   Hydrogen [cytoplasm] + 2 H+ [cytoplasm] + Ubiquinone-8 [cytoplasm] => 2 H+ [periplasm] + Ubiquinol-8 [cytoplasm]

12. NADH dehydrogenase (ubiquinone-8 ), EC 1.6.5.3
   H+ + NADH + Ubiquinone-8 => NAD+ + Ubiquinol-8  (cytoplasm)
   Genes: HMPREF9687_RS21765

13. NADH dehydrogenase (ubiquinone-8 & 3.5 protons), periplasmatic
   4.5 H+ [cytoplasm] + NADH [cytoplasm] + Ubiquinone-8 [cytoplasm] => 3.5 H+ [periplasm] + NAD+ [cytoplasm] + Ubiquinol-8 [cytoplasm]

14. Nitrate reductase (Ubiquinol-8), periplasmatic
   2 H+ [cytoplasm] + Nitrate [cytoplasm] + Ubiquinol-8 [cytoplasm] => H2O [cytoplasm] + 2 H+ [periplasm] + Nitrite [cytoplasm] + Ubiquinone-8 [cytoplasm]

15. nitrite Reductase (NADH), EC 1.7.1.15
   5 H+ + 3 NADH + Nitrite => 2 H2O + 3 NAD+ + Ammonium  (cytoplasm)
   Genes: HMPREF9687_RS07690 and HMPREF9687_RS16570 and (HMPREF9687_RS0127290 or HMPREF9687_RS07695)

16. Nitrite reductase (NADP), EC 1.7.1.4
   5 H+ + 3 NADPH + Nitrite => 2 H2O + 3 NADP+ + Ammonium  (cytoplasm)
   Genes: HMPREF9687_RS07695 or HMPREF9687_RS0127290 or HMPREF9687_RS07690

17. cytochrome oxidase bd (menaquinol-8: 2 protons), periplasmatic
   2 H+ [cytoplasm] + Menaquinol 8 [cytoplasm] + 0.5 O2 [cytoplasm] => H2O [cytoplasm] + 2 H+ [periplasm] + Menaquinone 8 [cytoplasm]

18. NADH dehydrogenase (menaquinone-8 & 0 protons), EC 1.6.5.3
   H+ + Menaquinone 8 + NADH => Menaquinol 8 + NAD+  (cytoplasm)
   Genes: HMPREF9687_RS21765

19. Dimethyl sulfoxide reductase (Menaquinol 8), EC 1.8.5.3
   Dimethyl sulfoxide + Menaquinol 8 => Dimethyl sulfide + H2O + Menaquinone 8  (cytoplasm)
   Genes: HMPREF9687_RS22940 and (HMPREF9687_RS18255 or HMPREF9687_RS22930) and (HMPREF9687_RS18260 or HMPREF9687_RS22935)

20. Nitrate reductase (Menaquinol-8), periplasmatic
   2 H+ [cytoplasm] + Menaquinol 8 [cytoplasm] + Nitrate [cytoplasm] => H2O [cytoplasm] + 2 H+ [periplasm] + Menaquinone 8 [cytoplasm] + Nitrite [cytoplasm]

21. Trimethylamine N-oxide reductase (menaquinol 8), EC 1.6.6.9
   H+ + Menaquinol 8 + Trimethylamine N-oxide => H2O + Menaquinone 8 + trimethylamine  (cytoplasm)
   Genes: (HMPREF9687_RS22930 or HMPREF9687_RS18255) and HMPREF9687_RS22940 and (HMPREF9687_RS18260 or HMPREF9687_RS22935)

22. Dimethyl sulfoxide reductase (Demethylmenaquinol 8), EC 1.8.5.3
   2-Demethylmenaquinol 8 + Dimethyl sulfoxide => 2-Demethylmenaquinone 8 + Dimethyl sulfide + H2O  (cytoplasm)
   Genes: (HMPREF9687_RS22935 or HMPREF9687_RS18260) and HMPREF9687_RS22940 and (HMPREF9687_RS22930 or HMPREF9687_RS18255)

23. NADH dehydrogenase (demethylmenaquinone-8 & 0 protons), EC 1.6.5.3
   2-Demethylmenaquinone 8 + H+ + NADH => 2-Demethylmenaquinol 8 + NAD+  (cytoplasm)
   Genes: HMPREF9687_RS21765

24. Trimethylamine N-oxide reductase (demethylmenaquinol 8), EC 1.6.6.9
   2-Demethylmenaquinol 8 + H+ + Trimethylamine N-oxide => 2-Demethylmenaquinone 8 + H2O + trimethylamine  (cytoplasm)
   Genes: (HMPREF9687_RS22935 or HMPREF9687_RS18260) and HMPREF9687_RS22940 and (HMPREF9687_RS22930 or HMPREF9687_RS18255)

Genes: HMPREF9687_RS22940, HMPREF9687_RS18255, HMPREF9687_RS22930, HMPREF9687_RS18260, HMPREF9687_RS22935, HMPREF9687_RS17290, HMPREF9687_RS11125, HMPREF9687_RS06430, HMPREF9687_RS21765, HMPREF9687_RS07690, HMPREF9687_RS16570, HMPREF9687_RS0127290, HMPREF9687_RS07695

Subsystem: Respiration